One subsystem of AGORA2 Streptococcus pneumoniae GA44378, a genome-scale metabolic model of Streptococcus pneumoniae GA44378, version 2.01: 11 reactions and 1 gene.

- Adenosyl cobyrinate diamide + 4 ATP + 4 L-glutamine + 4 H2O → adenosyl-cobyric acid + 4 ADP + 4 L-glutamate + 4 H+ + 4 phosphate in the cytosol. adenosylcobyric acid synthase (glutamine-hydrolysing) (EC 6.3.5.10), encoded by 760823.3.1579.peg.
- ATP + Cobinamide + H+ ⇌ Adenosyl cobinamide + triphosphate(5-) in the cytosol. Cobinamide adenyltransferase (EC 2.5.1.17), no gene assigned.
- Adenosyl cobinamide + GTP → Adenosyl cobinamide phosphate + GDP + H+ in the cytosol. Adenosyl cobinamide kinase (GTP) (EC 2.7.1.156), no gene assigned.
- Adenosyl cobinamide phosphate + GTP + H+ → Adenosine-GDP-cobinamide + Diphosphate in the cytosol. Adenosyl cobinamide phosphate guanyltransferase (EC 2.7.1.156), no gene assigned.
- Adenosine-GDP-cobinamide + N1-(alpha-D-ribosyl)-5,6-dimethylbenzimidazole → Adenosylcobalamin + GMP + H+ in the cytosol. Adenosylcobalamin 5-phosphate synthase (EC 3.1.3.73), no gene assigned.
- 2 S-Adenosyl-L-methionine + Coproporphyrinogen III → 2 CO2 + 2 5-Deoxyadenosine + 2 L-methionine + Protoporphyrinogen IX in the cytosol. Oxygen Independent coproporphyrinogen-III oxidase (EC 1.3.99.22), no gene assigned.
- 3 Fumarate + Protoporphyrinogen IX → Protoporphyrin + 3 Succinate in the cytosol. protoporphyrinogen oxidase (anaerobic) (EC 1.3.3.4), no gene assigned.
- N1-(5-Phospho-alpha-D-ribosyl)-5,6-dimethylbenzimidazole + H2O → phosphate + N1-(alpha-D-ribosyl)-5,6-dimethylbenzimidazole in the cytosol. alpha-ribazole 5-phosphate phosphatase (EC 3.1.3.-), no gene assigned.
- 2 S-Adenosyl-L-methionine + Uroporphyrinogen III → 2 S-Adenosyl-L-homocysteine + dihydrosirohydrochlorin + H+ in the cytosol. uroporphyrinogen methyltransferase (EC 2.1.1.107), no gene assigned.
- dihydrosirohydrochlorin + NAD+ → H+ + NADH + sirohydrochlorin in the cytosol. sirohydrochlorin dehydrogenase (NAD) (EC 1.3.1.76, 2.1.1.107), no gene assigned.
- Fe2+ + sirohydrochlorin → 3 H+ + Siroheme in the cytosol. sirohydrochlorin ferrochelatase (EC 2.1.1.107, 1.3.1.76, 4.99.1.4), no gene assigned.

Subsystem: Vitamin B12 metabolism